A KEGG organism pathway
Organism: Ralstonia solanacearum CMR15 (Prokaryotes > Bacteria > Betaproteobacteria > Ralstonia)
Genes are placed on KEGG's reference pathway by orthology. The organism may not use every step.

Interactions and regulation (reference wiring, genes placed by orthology):
Hemolysin group (Hemolysin, CMR15_mp10517 [fhaB], CMR15_mp20179 [fhaB], CMR15_mp30191 [fhaB]) is linked to Glycolipid (relation type not given).

Genes:
CMR15_mp10266: Type I secretion adaptor protein (HlyD family) [K11003]
cyaB (CMR15_mp10267): type I (cyclolysin-type) secretion system ATP-binding component, ABC transporter, transmembrane region [K11004]
tolC (CMR15_30224): Type I secretion outer membrane protein, TolC [K12340]
CMR15_mp10265: putative Outer membrane efflux protein precursor [K12340]
CMR15_mp30122: putative outer membrane efflux protein [K12340]
CMR15_mp10517: putative hemagglutinin-related protein [K15125]
Hemolysin (CMR15_mp20009): Filamentous haemagglutinin [K15125]
CMR15_mp20179: putative hemagglutinin-related protein [K15125]
CMR15_mp30191: putative hemagglutinin-related protein [K15125]

The pathway described above: Pertussis - Ralstonia solanacearum CMR15
KEGG pathway rsm05133
Class: Human Diseases > Infectious disease: bacterial
